Fatty Acid Degradation in Bacteroides sp. An322 & UBA1451 (metagenomic species pangenome msp_0736c)
Subsystem of Gut microbiome atlas model msp_0736c, a genome-scale metabolic model of Bacteroides sp. An322 & UBA1451 (metagenomic species pangenome msp_0736c). It holds 10 reactions.
The model file names no subsystems; reactions are grouped by the subsystem or pathway that their identifiers have in BiGG, VMH, KEGG or MetaCyc, so a group may be only a fragment of its pathway.

reaction | equation | compartment | EC | gene rule | PMID
Palmitoyl-CoA:oxygen 2-oxidoreductase | FADH2 + (2E)-Hexadecenoyl-CoA → FAD + Palmitoyl-CoA | cytosol | 1.3.3.6, 1.3.99.3, 1.3.99.13, 1.3.99.- | - | -
(S)-3-Hydroxybutanoyl-CoA hydro-lyase | (S)-3-Hydroxybutyryl-CoA ⇌ H2O + Crotonyl-CoA | cytosol | 4.2.1.17 | - | -
Butanoyl-CoA:oxygen 2-oxidoreductase | Crotonyl-CoA + FADH2 → FAD + Butyryl-CoA | cytosol | 1.3.3.6, 1.3.99.2, 1.3.99.3, 1.3.99.- | - | -
Octanoyl-CoA:oxygen 2-oxidoreductase | FADH2 + (2E)-Octenoyl-CoA → FAD + Octanoyl-CoA | cytosol | 1.3.3.6, 1.3.99.3, 1.3.99.13, 1.3.99.- | - | -
Lauroyl-CoA:(acceptor) 2,3-oxidoreductase | FADH2 + (2E)-Dodecenoyl-CoA → FAD + Lauroyl-CoA | cytosol | 1.3.3.6, 1.3.99.3, 1.3.99.13, 1.3.99.- | - | -
Tetradecanoyl-CoA:(acceptor) 2,3-oxidoreductase | FADH2 + (2E)-Tetradecenoyl-CoA → FAD + Myristoyl-CoA | cytosol | 1.3.3.6, 1.3.99.3, 1.3.99.13, 1.3.99.- | - | -
Hexanoyl-CoA:(acceptor) 2,3-oxidoreductase | FADH2 + (2E)-Hexenoyl-CoA → FAD + Hexanoyl-CoA | cytosol | 1.3.3.6, 1.3.99.2, 1.3.99.3, 1.3.99.13, 1.3.99.- | - | -
Decanoyl-CoA:(acceptor) 2,3-oxidoreductase | FADH2 + (2E)-Decenoyl-CoA → FAD + Decanoyl-CoA | cytosol | 1.3.3.6, 1.3.99.3, 1.3.99.13, 1.3.99.- | - | -
primary_alcohol:NAD+ oxidoreductase | NADH + H+ + RCHO → NAD + 1-Alcohol | cytosol | 1.1.1.1, 1.1.1.71 | - | -
Rubredoxin:NAD+ oxidoreductase | NAD + Reduced rubredoxin ⇌ NADH + H+ + Oxidized rubredoxin | cytosol | 1.18.1.1, 1.18.1.4 | - | -